Lactobacillus ruminis strain DPC 6830 (Tjmoutinho/Lactobacillus): Propanoate metabolism
Organism: Ligilactobacillus ruminis
7 reactions and 8 genes.
The model file names no subsystems; reactions are grouped by the subsystem or pathway that their identifiers have in BiGG, VMH, KEGG or MetaCyc, so a group may be only a fragment of its pathway.

- Pyruvate + D-methylmalonyl-CoA ⇌ Oxaloacetate + Propionyl-CoA in the cytosol. (S)-2-Methyl-3-oxopropanoyl-CoA:pyruvate carboxyltransferase (EC 2.1.3.1), encoded by 1623_._11_._peg_._328.
- Pyruvate + Malonyl-CoA ⇌ Acetyl-CoA + Oxaloacetate in the cytosol. Malonyl-CoA:pyruvate carboxytransferase (EC 2.1.3.1), encoded by 1623_._11_._peg_._328.
- CoA + 2-Oxobutyrate ⇌ Formate + Propionyl-CoA in the cytosol. propanoyl-CoA:formate C-propanoyltransferase (EC 2.3.1.-, 2.3.1.54), encoded by 1623_._11_._peg_._531.
- Phosphate + Propionyl-CoA ⇌ CoA + Propionyl phosphate in the cytosol. propanoyl-CoA:phosphate propanoyltransferase (EC 2.3.1.-, 2.3.1.222, 2.3.1.8), encoded by 1623_._11_._peg_._466.
- ATP + Propionate ⇌ ADP + Propionyl phosphate in the cytosol. ATP:propanoate phosphotransferase (EC 2.7.2.1, 2.7.2.15), encoded by 1623_._11_._peg_._2101 or 1623_._11_._peg_._928.
- NADP + CoA + 3-Oxopropanoate ⇌ NADPH + H+ + Malonyl-CoA in the cytosol. 3-oxopropanoate:NADP+ oxidoreductase (CoA-malonylating) (EC 1.2.1.-, 1.2.1.18, 1.2.1.75), encoded by 1623_._11_._peg_._1458.
- NAD + 2-Hydroxybutyrate ⇌ NADH + H+ + 2-Oxobutyrate in the cytosol. 2-Hydroxybutyrate:NAD+ oxidoreductase (EC 1.1.1.27), encoded by 1623_._11_._peg_._1154 or 1623_._11_._peg_._1282.

Genes: 1623_._11_._peg_._328, 1623_._11_._peg_._531, 1623_._11_._peg_._1458, 1623_._11_._peg_._466, 1623_._11_._peg_._2101, 1623_._11_._peg_._928, 1623_._11_._peg_._1154, 1623_._11_._peg_._1282